Amino sugar and nucleotide sugar metabolism - Tardiphaga sp. vice154
KEGG pathway tarv00520
Organism: Tardiphaga sp. vice154 (Prokaryotes > Bacteria > Alphaproteobacteria > Tardiphaga)
Genes are placed on KEGG's reference pathway by orthology. The organism may not use every step.
Only part of this genome's gene assignments is listed here.
Class: Metabolism > Glycan biosynthesis and metabolism

[UDP-MurNAc biosynthesis, Fru-6P => UDP-MurNAc (module M00995, complete in this genome)]
1. D-Fructose 6-phosphate => D-Glucosamine 6-phosphate. L-Glutamine + D-Fructose 6-phosphate <=> L-Glutamate + D-Glucosamine 6-phosphate (R00768, EC 2.6.1.16). Catalysed by glutamine---fructose-6-phosphate transaminase (isomerizing): glmS (FIU28_15070).
2. D-Glucosamine 6-phosphate <=> alpha-D-Glucosamine 1-phosphate. Reaction R02060.
3. alpha-D-Glucosamine 1-phosphate => N-Acetyl-alpha-D-glucosamine 1-phosphate. Acetyl-CoA + alpha-D-Glucosamine 1-phosphate <=> CoA + N-Acetyl-alpha-D-glucosamine 1-phosphate (R05332, EC 2.3.1.157). Catalysed by bifunctional UDP-N-acetylglucosamine pyrophosphorylase / glucosamine-1-phosphate N-acetyltransferase: glmU (FIU28_15080).
4. N-Acetyl-alpha-D-glucosamine 1-phosphate => UDP-N-acetyl-alpha-D-glucosamine. UTP + N-Acetyl-alpha-D-glucosamine 1-phosphate <=> Diphosphate + UDP-N-acetyl-alpha-D-glucosamine (R00416, EC 2.7.7.23). Catalysed by bifunctional UDP-N-acetylglucosamine pyrophosphorylase / glucosamine-1-phosphate N-acetyltransferase: glmU.
5. UDP-N-acetyl-alpha-D-glucosamine => UDP-N-acetyl-3-(1-carboxyvinyl)-D-glucosamine. Phosphoenolpyruvate + UDP-N-acetyl-alpha-D-glucosamine <=> UDP-N-acetyl-3-(1-carboxyvinyl)-D-glucosamine + Orthophosphate (R00660, EC 2.5.1.7). Catalysed by UDP-N-acetylglucosamine 1-carboxyvinyltransferase: murA (FIU28_02955).
6. UDP-N-acetyl-3-(1-carboxyvinyl)-D-glucosamine => UDP-N-acetylmuramate. UDP-N-acetylmuramate + NAD+ <=> UDP-N-acetyl-3-(1-carboxyvinyl)-D-glucosamine + NADH + H+ (R03191, EC 1.3.1.98). Catalysed by UDP-N-acetylmuramate dehydrogenase: murB (FIU28_09380). Alternatively: UDP-N-acetylmuramate + NADP+ <=> UDP-N-acetyl-3-(1-carboxyvinyl)-D-glucosamine + NADPH + H+ (R03192, EC 1.3.1.98). Catalysed by UDP-N-acetylmuramate dehydrogenase: murB.

[GDP-Man biosynthesis, Fru-6P => GDP-Man (module M01000, complete in this genome)]
1. D-Fructose 6-phosphate <=> D-Mannose 6-phosphate. D-Mannose 6-phosphate <=> D-Fructose 6-phosphate (R00772, EC 5.3.1.8). Catalysed by mannose-1-phosphate guanylyltransferase / mannose-6-phosphate isomerase: FIU28_18185.
2. D-Mannose 6-phosphate <=> D-Mannose 1-phosphate. Reaction R01818.
3. D-Mannose 1-phosphate <=> GDP-mannose. GTP + D-Mannose 1-phosphate <=> Diphosphate + GDP-mannose (R00885, EC 2.7.7.13). Catalysed by mannose-1-phosphate guanylyltransferase / mannose-6-phosphate isomerase: FIU28_18185.

[Further reactions]
* N-Acetylmuramate => N-Acetylmuramic acid alpha-1-phosphate. N-Acetylmuramate + ATP <=> N-Acetylmuramic acid alpha-1-phosphate + ADP (R11024, EC 2.7.1.221). Catalysed by N-acetylmuramate 1-kinase: tsaE (FIU28_00780).
* alpha-D-Glucose => alpha-D-Glucose 6-phosphate. ATP + alpha-D-Glucose <=> ADP + alpha-D-Glucose 6-phosphate (R01786, EC 2.7.1.2). Catalysed by glucokinase: glk (FIU28_00505).
* UDP-glucuronate <=> UDP-D-galacturonate (R01385, EC 5.1.3.6). Catalysed by UDP-glucuronate 4-epimerase: FIU28_18190.
* N-Acetyl-D-glucosamine => N-Acetyl-alpha-D-glucosamine 1-phosphate. N-Acetyl-D-glucosamine + ATP <=> N-Acetyl-alpha-D-glucosamine 1-phosphate + ADP (R08968, EC 2.7.1.162, 2.7.1.-). Catalysed by N-acetylmuramate 1-kinase: tsaE.
* Chitobiose => N-Acetyl-D-glucosamine. Chitobiose + H2O <=> 2 N-Acetyl-D-glucosamine (R00022, EC 3.2.1.52). Catalysed by beta-N-acetylhexosaminidase: nagZ (FIU28_15405).
* D-Glucose 1-phosphate <=> CDP-glucose. CTP + D-Glucose 1-phosphate <=> Diphosphate + CDP-glucose (R00956, EC 2.7.7.33). Catalysed by glucose-1-phosphate cytidylyltransferase: rfbF (FIU28_19160).

[Modules complete in this genome]
* UDP-Glc biosynthesis, Glc => UDP-Glc (M00549)
* UDP-GlcNAc biosynthesis, prokaryotes, Fru-6P => UDP-GlcNAc (M00909)
* UDP-MurNAc biosynthesis, Fru-6P => UDP-MurNAc (M00995)
* UDP-GlcA/GalA biosynthesis, UDP-Glc => UDP-GlcA => UDP-GalA (M00999)
* GDP-Man biosynthesis, Fru-6P => GDP-Man (M01000)
